Oxidative Phosphorylation in an organism or community that the file does not name
Subsystem of E. coli iJR904 (bioasp/meneco-pp), a genome-scale metabolic model of an organism or community that the file does not name. It holds 35 reactions.
The model file names no subsystems; reactions are grouped by the subsystem or pathway that their identifiers have in BiGG, VMH, KEGG or MetaCyc, so a group may be only a fragment of its pathway.

1. ATP synthase (four protons for one ATP) (periplasm) (ATPS4rpp), EC 3.6.3.14
   ADP C10H12N5O10P2 [cytosol] + 4 H+ [periplasm] + Phosphate [cytosol] <=> ATP C10H12N5O13P3 [cytosol] + 3 H+ [cytosol] + H2O [cytosol]

2. Gamma-butyrobetainyl-CoA: carnitine CoA transferase (CRNBTCT), EC 2.8.3.21
   Gamma-butyrobetainyl-CoA + L-Carnitine <=> Gamma-butyrobetaine + L-Carnitinyl-CoA  (cytosol)

3. Carnitine-CoA racemase (CRNCAR), EC 5.1.1
   L-Carnitinyl-CoA <=> D-carnitinyl-CoA  (cytosol)

4. Carnitine-CoA Ligase (CRNCAL2)
   ATP C10H12N5O13P3 + CoA + L-Carnitine => ADP C10H12N5O10P2 + L-Carnitinyl-CoA + Phosphate  (cytosol)

5. D-Carnitine-CoA Ligase (CRNDCAL2)
   ATP C10H12N5O13P3 + CoA + crn-D => ADP C10H12N5O10P2 + Phosphate + D-carnitinyl-CoA  (cytosol)

6. Cytochrome oxidase bd (ubiquinol-8: 2 protons) (periplasm) (CYTBDpp)
   2 H+ [cytosol] + 0.5 O2 [cytosol] + Ubiquinol-8 [cytosol] => H2O [cytosol] + Ubiquinone-8 [cytosol] + 2 H+ [periplasm]

7. Cytochrome oxidase bo3 (ubiquinol-8: 4 protons) (periplasm) (CYTBO3_4pp)
   4 H+ [cytosol] + 0.5 O2 [cytosol] + Ubiquinol-8 [cytosol] => H2O [cytosol] + Ubiquinone-8 [cytosol] + 4 H+ [periplasm]

8. Formate dehydrogenase (quinone-8) (periplasm) (FDH4pp)
   Formate [periplasm] + 2 H+ [cytosol] + Ubiquinone-8 [cytosol] => CO2 [cytosol] + Ubiquinol-8 [cytosol] + H+ [periplasm]

9. Glycerol-3-phosphate dehydrogenase (ubiquinone-8) (G3PD5)
   Glycerol 3-phosphate + Ubiquinone-8 => Dihydroxyacetone phosphate + Ubiquinol-8  (cytosol)

10. Hydrogenase (ubiquinone-8: 2 protons) (periplasm) (HYD1pp)
   Hydrogen [cytosol] + 2 H+ [cytosol] + Ubiquinone-8 [cytosol] => Ubiquinol-8 [cytosol] + 2 H+ [periplasm]

11. L-Lactate dehydrogenase (ubiquinone) (L_LACD2), EC 1.1.2.3
   lac-L + Ubiquinone-8 => Pyruvate + Ubiquinol-8  (cytosol)

12. Pyruvate oxidase (POX)
   H2O + Pyruvate + Ubiquinone-8 => CO2 + Acetate + Ubiquinol-8  (cytosol)

13. NADH dehydrogenase (ubiquinone-8 & 3 protons) (periplasm) (NADH16pp), EC 1.6.5.3
   4 H+ [cytosol] + NADH [cytosol] + Ubiquinone-8 [cytosol] => NAD+ [cytosol] + Ubiquinol-8 [cytosol] + 3 H+ [periplasm]

14. NADH dehydrogenase (ubiquinone-8 ) (NADH5)
   H+ + NADH + Ubiquinone-8 => NAD+ + Ubiquinol-8  (cytosol)

15. NADPH Quinone Reductase (Ubiquinone-8) (NADPHQR2)
   H+ + NADPH + Ubiquinone-8 => NADP+ + Ubiquinol-8  (cytosol)

16. NAD transhydrogenase (NADTRHD), EC 1.6.1.1, 1.6.1.2, 1.6.1.3
   NAD+ + NADPH => NADP+ + NADH  (cytosol)

17. Nitrate reductase (Ubiquinol-8) (periplasm) (NO3R1pp)
   2 H+ [cytosol] + Nitrate [cytosol] + Ubiquinol-8 [cytosol] => Nitrite [cytosol] + H2O [cytosol] + Ubiquinone-8 [cytosol] + 2 H+ [periplasm]

18. Nitrite Reductase (NADH) (NTRIR2x), EC 1.7.1.15, 1.7.1.4
   5 H+ + 3 NADH + Nitrite => 2 H2O + Ammonium + 3 NAD+  (cytosol)

19. Quinol monooxygenase (Ubiquinol-8) (QMO2)
   2 O2 + Ubiquinol-8 => 2 H+ + 2 Superoxide anion + Ubiquinone-8  (cytosol)

20. Succinate dehydrogenase (irreversible) (SUCDi)
   Ubiquinone-8 + Succinate => Fumarate + Ubiquinol-8  (cytosol)

21. Thioredoxin reductase (NADPH) (TRDR), EC 1.6.4.5, 1.8.1.9
   H+ + NADPH + Oxidized thioredoxin => NADP+ + Reduced thioredoxin  (cytosol)

22. Dimethyl sulfoxide reductase (Menaquinol 8) (DMSOR1)
   Dimethyl sulfoxide + Menaquinol 8 => Dimethyl sulfide + Menaquinone 8 + H2O  (cytosol)

23. Glycerol-3-phosphate dehydrogenase (menaquinone-8) (G3PD6)
   Glycerol 3-phosphate + Menaquinone 8 => Menaquinol 8 + Dihydroxyacetone phosphate  (cytosol)

24. Nitrate reductase (Menaquinol-8) (periplasm) (NO3R2pp)
   2 H+ [cytosol] + Menaquinol 8 [cytosol] + Nitrate [cytosol] => Nitrite [cytosol] + Menaquinone 8 [cytosol] + H2O [cytosol] + 2 H+ [periplasm]

25. Hydrogenase (menaquinone8: 2 protons) (periplasm) (HYD2pp)
   Hydrogen [cytosol] + 2 H+ [cytosol] + Menaquinone 8 [cytosol] => Menaquinol 8 [cytosol] + 2 H+ [periplasm]

26. Quinol monooxygenase (menaquinol 8) (QMO3)
   Menaquinol 8 + 2 O2 => 2 H+ + Menaquinone 8 + 2 Superoxide anion  (cytosol)

27. NADH dehydrogenase (menaquinone-8 & 0 protons) (NADH10)
   H+ + Menaquinone 8 + NADH => Menaquinol 8 + NAD+  (cytosol)

28. Trimethylamine N-oxide reductase (menaquinol 8) (TMAOR1)
   H+ + Menaquinol 8 + Trimethylamine N-oxide => Menaquinone 8 + H2O + Trimethylamine  (cytosol)

29. Trimethylamine N-oxide reductase (menaquinol 8) (periplasm) (TMAOR1pp)
   H+ [periplasm] + Menaquinol 8 [cytosol] + Trimethylamine N-oxide [periplasm] => Menaquinone 8 [cytosol] + Trimethylamine [periplasm] + H2O [periplasm]

30. Dimethyl sulfoxide reductase (Demethylmenaquinol 8) (DMSOR2)
   2-Demethylmenaquinol 8 + Dimethyl sulfoxide => Dimethyl sulfide + H2O + 2-Demethylmenaquinone 8  (cytosol)

31. Glycerol-3-phosphate dehydrogenase (demethylmenaquinone-8) (G3PD7), EC 1.1.99.5
   2-Demethylmenaquinone 8 + Glycerol 3-phosphate => 2-Demethylmenaquinol 8 + Dihydroxyacetone phosphate  (cytosol)

32. Dimethyl sulfoxide reductase (Demethylmenaquinol 8) (periplasm) (DMSOR2pp)
   2-Demethylmenaquinol 8 [cytosol] + Dimethyl sulfoxide [periplasm] => Dimethyl sulfide [periplasm] + 2-Demethylmenaquinone 8 [cytosol] + H2O [periplasm]

33. Hydrogenase (Demethylmenaquinone-8: 2 protons) (periplasm) (HYD3pp), EC 1.18.99.1
   2-Demethylmenaquinone 8 [cytosol] + Hydrogen [cytosol] + 2 H+ [cytosol] => 2-Demethylmenaquinol 8 [cytosol] + 2 H+ [periplasm]

34. NADH dehydrogenase (demethylmenaquinone-8 & 0 protons) (NADH9)
   2-Demethylmenaquinone 8 + H+ + NADH => 2-Demethylmenaquinol 8 + NAD+  (cytosol)

35. NADPH Quinone Reductase (2-Demethylmenaquinone-8) (NADPHQR4)
   2-Demethylmenaquinone 8 + H+ + NADPH => 2-Demethylmenaquinol 8 + NADP+  (cytosol)